161_or_mb1_mdr_rdr_dp_mb2_lib_bz_fix (JorgeAEP/JorgeEspejel_MasterThesis): ATP-driven transport
Organism: an organism or community that the file does not name
10 reactions and 9 genes.
The model file names no subsystems; reactions are grouped by the subsystem or pathway that their identifiers have in BiGG, VMH, KEGG or MetaCyc, so a group may be only a fragment of its pathway.

1. L-arginine transport via ABC system (ARGabc), EC 3.6.3.21
   L-Arginine [extracellular space] + ATP [cytosol] + H2O [cytosol] → ADP [cytosol] + L-Arginine [cytosol] + H+ [cytosol] + Phosphate [cytosol]
   Genes: JKJGDJ_03082 or JKJGDJ_03084
   Rhea 29879, 29880; MetaNetX MNXR95952

2. L-asparagine transport via ABC system (ASNabc)
   L-Asparagine [extracellular space] + ATP [cytosol] + H2O [cytosol] → ADP [cytosol] + L-Asparagine [cytosol] + H+ [cytosol] + Phosphate [cytosol]
   Genes: JKJGDJ_03082 or JKJGDJ_03084
   MetaNetX MNXR96065

3. Glycine transport via ABC system (GLYabc)
   ATP [cytosol] + Glycine [extracellular space] + H2O [cytosol] → ADP [cytosol] + Glycine [cytosol] + H+ [cytosol] + Phosphate [cytosol]
   Genes: JKJGDJ_03082 or JKJGDJ_03084
   MetaNetX MNXR100367

4. L-lysine transport via ABC system (LYSabc), EC 3.6.3.21
   ATP [cytosol] + H2O [cytosol] + L-Lysine [extracellular space] → ADP [cytosol] + H+ [cytosol] + L-Lysine [cytosol] + Phosphate [cytosol]
   Genes: JKJGDJ_03082 or JKJGDJ_03084 or JKJGDJ_03085
   Rhea 29887, 29888; MetaNetX MNXR101265

5. NAabc
   ATP [cytosol] + H2O [cytosol] + Sodium [extracellular space] → ADP [cytosol] + H+ [cytosol] + Sodium [cytosol] + Phosphate [cytosol]
   Genes: JKJGDJ_04020

6. PHEabc
   ATP [cytosol] + H2O [cytosol] + L-Phenylalanine [extracellular space] → ADP [cytosol] + H+ [cytosol] + L-Phenylalanine [cytosol] + Phosphate [cytosol]
   Genes: JKJGDJ_03082 or JKJGDJ_03084

7. L-serine transport via ABC system (SERabc)
   ATP [cytosol] + H2O [cytosol] + L-Serine [extracellular space] → ADP [cytosol] + H+ [cytosol] + Phosphate [cytosol] + L-Serine [cytosol]
   Genes: JKJGDJ_03082 or JKJGDJ_03084
   MetaNetX MNXR104351

8. L-threonine transport via ABC system (THRabc)
   ATP [cytosol] + H2O [cytosol] + L-Threonine [extracellular space] → ADP [cytosol] + H+ [cytosol] + Phosphate [cytosol] + L-Threonine [cytosol]
   Genes: JKJGDJ_03082 or JKJGDJ_03084 or (JKJGDJ_01272 and JKJGDJ_01273 and JKJGDJ_01275 and JKJGDJ_03182 and JKJGDJ_04120)
   MetaNetX MNXR104849

9. TRPabc
   ATP [cytosol] + H2O [cytosol] + L-Tryptophan [extracellular space] → ADP [cytosol] + H+ [cytosol] + Phosphate [cytosol] + L-Tryptophan [cytosol]
   Genes: JKJGDJ_03082 or JKJGDJ_03084

10. TYRabc
   ATP [cytosol] + H2O [cytosol] + L-Tyrosine [extracellular space] → ADP [cytosol] + H+ [cytosol] + Phosphate [cytosol] + L-Tyrosine [cytosol]
   Genes: JKJGDJ_03082 or JKJGDJ_03084

Genes: JKJGDJ_03082, JKJGDJ_03084, JKJGDJ_03085, JKJGDJ_04020, JKJGDJ_01272, JKJGDJ_01273, JKJGDJ_01275, JKJGDJ_03182, JKJGDJ_04120